One subsystem of Path2Models BMID000000141852, a genome-scale metabolic model of Blattabacterium sp. (Cryptocercus punctulatus) str. Cpu: 1 reaction and 1 gene.
The model assigns no subsystems; reactions are grouped by the KEGG pathway of their KEGG reaction, so a group may be only a fragment of its pathway. Arrows are two-way because the pipeline did not curate directions.

1. Isocitrate:NADP+ oxidoreductase (decarboxylating), EC 1.1.1.42
   CO(2) + 2-oxoglutarate + NADPH ⇌ NADP(+) + isocitrate(3-)  (intracellular)
   Genes: BLBCPU_263

Subsystem: Glutathione metabolism